Pathway: Amino sugar and nucleotide sugar metabolism - Synechococcus sp. CC9605
KEGG pathway syd00520
Organism: Synechococcus sp. CC9605 (Prokaryotes > Bacteria > Cyanobacteriota > Synechococcus)
Projected from a reference pathway through KEGG orthologs, so not all of it need apply to this organism.
Class: Metabolism > Glycan biosynthesis and metabolism

[UDP-MurNAc biosynthesis, Fru-6P => UDP-MurNAc (module M00995, complete in this genome)]
(1) D-Fructose 6-phosphate => D-Glucosamine 6-phosphate. L-Glutamine + D-Fructose 6-phosphate <=> L-Glutamate + D-Glucosamine 6-phosphate (R00768, EC 2.6.1.16). Catalysed by glutamine---fructose-6-phosphate transaminase (isomerizing): Syncc9605_0128.
(2) D-Glucosamine 6-phosphate <=> alpha-D-Glucosamine 1-phosphate. alpha-D-Glucosamine 1-phosphate <=> D-Glucosamine 6-phosphate (R02060, EC 5.4.2.10). Catalysed by phosphoglucosamine mutase: Syncc9605_0277.
(3) alpha-D-Glucosamine 1-phosphate => N-Acetyl-alpha-D-glucosamine 1-phosphate. Acetyl-CoA + alpha-D-Glucosamine 1-phosphate <=> CoA + N-Acetyl-alpha-D-glucosamine 1-phosphate (R05332, EC 2.3.1.157). Catalysed by bifunctional UDP-N-acetylglucosamine pyrophosphorylase / glucosamine-1-phosphate N-acetyltransferase: Syncc9605_1129.
(4) N-Acetyl-alpha-D-glucosamine 1-phosphate => UDP-N-acetyl-alpha-D-glucosamine. UTP + N-Acetyl-alpha-D-glucosamine 1-phosphate <=> Diphosphate + UDP-N-acetyl-alpha-D-glucosamine (R00416, EC 2.7.7.23). Catalysed by bifunctional UDP-N-acetylglucosamine pyrophosphorylase / glucosamine-1-phosphate N-acetyltransferase: Syncc9605_1129.
(5) UDP-N-acetyl-alpha-D-glucosamine => UDP-N-acetyl-3-(1-carboxyvinyl)-D-glucosamine. Phosphoenolpyruvate + UDP-N-acetyl-alpha-D-glucosamine <=> UDP-N-acetyl-3-(1-carboxyvinyl)-D-glucosamine + Orthophosphate (R00660, EC 2.5.1.7). Catalysed by UDP-N-acetylglucosamine 1-carboxyvinyltransferase: Syncc9605_0866.
(6) UDP-N-acetyl-3-(1-carboxyvinyl)-D-glucosamine => UDP-N-acetylmuramate. UDP-N-acetylmuramate + NAD+ <=> UDP-N-acetyl-3-(1-carboxyvinyl)-D-glucosamine + NADH + H+ (R03191, EC 1.3.1.98). Catalysed by UDP-N-acetylmuramate dehydrogenase: Syncc9605_0028. Alternatively: UDP-N-acetylmuramate + NADP+ <=> UDP-N-acetyl-3-(1-carboxyvinyl)-D-glucosamine + NADPH + H+ (R03192, EC 1.3.1.98). Catalysed by UDP-N-acetylmuramate dehydrogenase: Syncc9605_0028.

[UDP-Glc biosynthesis, Glc => UDP-Glc (module M00549, complete in this genome)]
(1) alpha-D-Glucose => alpha-D-Glucose 6-phosphate. ATP + alpha-D-Glucose <=> ADP + alpha-D-Glucose 6-phosphate (R01786, EC 2.7.1.2). Catalysed by glucokinase: Syncc9605_1032; glucokinase: Syncc9605_1025.
(2) alpha-D-Glucose 6-phosphate <=> D-Glucose 1-phosphate. D-Glucose 1-phosphate <=> alpha-D-Glucose 6-phosphate (R00959, EC 5.4.2.2). Catalysed by phosphoglucomutase: Syncc9605_2297.
(3) D-Glucose 1-phosphate <=> UDP-glucose. Reaction R00289. No gene is listed for this step.

[UDP-GlcA/GalA biosynthesis, UDP-Glc => UDP-GlcA => UDP-GalA (module M00999, complete in this genome)]
(1) UDP-glucose => UDP-glucuronate. UDP-glucose + H2O + 2 NAD+ <=> UDP-glucuronate + 2 NADH + 2 H+ (R00286, EC 1.1.1.22). Catalysed by UDPglucose 6-dehydrogenase: Syncc9605_0190.
(2) UDP-glucuronate <=> UDP-D-galacturonate (R01385, EC 5.1.3.6). Catalysed by UDP-glucuronate 4-epimerase: Syncc9605_0191.

[GDP-Man biosynthesis, Fru-6P => GDP-Man (module M01000, partly present)]
(1) D-Fructose 6-phosphate <=> D-Mannose 6-phosphate. D-Mannose 6-phosphate <=> D-Fructose 6-phosphate (R00772, EC 5.3.1.8). Catalysed by mannose-6-phosphate isomerase: Syncc9605_1649; mannose-1-phosphate guanylyltransferase / mannose-6-phosphate isomerase: Syncc9605_0129.
(2) D-Mannose 6-phosphate <=> D-Mannose 1-phosphate. Reaction R01818. No gene is listed for this step.
(3) D-Mannose 1-phosphate <=> GDP-mannose. GTP + D-Mannose 1-phosphate <=> Diphosphate + GDP-mannose (R00885, EC 2.7.7.13). Catalysed by mannose-1-phosphate guanylyltransferase: Syncc9605_2404; mannose-1-phosphate guanylyltransferase / mannose-6-phosphate isomerase: Syncc9605_0129.

[Further reactions]
  1,6-Anhydro-N-acetyl-beta-muramate => N-Acetylmuramic acid 6-phosphate. ATP + 1,6-Anhydro-N-acetyl-beta-muramate + H2O <=> ADP + N-Acetylmuramic acid 6-phosphate (R12755, EC 2.7.1.170). Catalysed by anhydro-N-acetylmuramic acid kinase: Syncc9605_2315.
  UDP-glucuronate => UDP-D-xylose. UDP-glucuronate <=> UDP-D-xylose + CO2 (R01384, EC 4.1.1.35). Catalysed by UDP-glucuronate decarboxylase: Syncc9605_0189.
  UDP-glucose <=> UDP-alpha-D-galactose (R00291, EC 5.1.3.2). Catalysed by UDP-glucose 4-epimerase: Syncc9605_0187.
  D-Glucosamine 6-phosphate => D-Fructose 6-phosphate. D-Glucosamine 6-phosphate + H2O <=> D-Fructose 6-phosphate + Ammonia (R00765, EC 3.5.99.6). Catalysed by glucosamine-6-phosphate deaminase: Syncc9605_2143.
  UDP-N-acetyl-alpha-D-glucosamine <=> UDP-N-acetyl-D-mannosamine (R00420, EC 5.1.3.14). Catalysed by UDP-N-acetylglucosamine 2-epimerase (non-hydrolysing): Syncc9605_0638.
  N-Acetyl-D-mannosamine 6-phosphate <=> N-Acetyl-D-glucosamine 6-phosphate. N-Acetyl-D-glucosamine 6-phosphate <=> N-Acetyl-D-mannosamine 6-phosphate (R02087, EC 5.1.3.9). Catalysed by N-acylglucosamine-6-phosphate 2-epimerase: Syncc9605_0614.
  N-Acetyl-D-glucosamine 6-phosphate => D-Glucosamine 6-phosphate. N-Acetyl-D-glucosamine 6-phosphate + H2O <=> D-Glucosamine 6-phosphate + Acetate (R02059, EC 3.5.1.25). Catalysed by N-acetylglucosamine-6-phosphate deacetylase: Syncc9605_2424.
  N-Acetylmuramic acid 6-phosphate <=> N-Acetyl-D-glucosamine 6-phosphate. (R)-Lactate + N-Acetyl-D-glucosamine 6-phosphate <=> N-Acetylmuramic acid 6-phosphate + H2O (R08555, EC 4.2.1.126). Catalysed by N-acetylmuramic acid 6-phosphate etherase: Syncc9605_1393.
  alpha-D-Glucose 6-phosphate <=> beta-D-Fructose 6-phosphate (R02740, EC 5.3.1.9). Catalysed by glucose-6-phosphate isomerase: Syncc9605_1381.
  alpha-D-Glucose 6-phosphate <=> D-Fructose 6-phosphate (R13199, EC 5.3.1.9). Catalysed by glucose-6-phosphate isomerase: Syncc9605_1381.
  D-Glucose 1-phosphate <=> ADP-glucose. ATP + D-Glucose 1-phosphate <=> Diphosphate + ADP-glucose (R00948, EC 2.7.7.27). Catalysed by glucose-1-phosphate adenylyltransferase: Syncc9605_1255.
  UDP-glucose => UDP-6-sulfoquinovose. UDP-glucose + Sulfite <=> UDP-6-sulfoquinovose + H2O (R05775, EC 3.13.1.1). Catalysed by UDP-sulfoquinovose synthase: Syncc9605_0052.
  D-Fructose => D-Fructose 6-phosphate. ATP + D-Fructose <=> ADP + D-Fructose 6-phosphate (R00760, EC 2.7.1.4). Catalysed by fructokinase: Syncc9605_0100.

[Modules complete in this genome]
  UDP-Glc biosynthesis, Glc => UDP-Glc (M00549)
  UDP-GlcNAc biosynthesis, prokaryotes, Fru-6P => UDP-GlcNAc (M00909)
  UDP-MurNAc biosynthesis, Fru-6P => UDP-MurNAc (M00995)
  UDP-GlcA/GalA biosynthesis, UDP-Glc => UDP-GlcA => UDP-GalA (M00999)
